Faecalibacterium_SEED_model (itsamit/Type-2-diabetes): genome-scale metabolic model of an organism or community that the file does not name
File F_prausnitzii.sbml in the GitHub repository itsamit/Type-2-diabetes.

The model has 1055 reactions, 1212 metabolites and 553 genes. Metabolites by compartment: cytosol_0 1106, extracellular_0 106.
The model file names no subsystems; reactions are grouped by the subsystem or pathway that their identifiers have in BiGG, VMH, KEGG or MetaCyc, so a group may be only a fragment of its pathway.

Subsystems (reactions, genes):
- Reactions with no subsystem: 316, 216
- Exchange and demand reactions: 56, 0
- Transport: 55, 48
- Purine metabolism: 45, 33
- Pyrimidine metabolism: 42, 38
- Glycolysis / Gluconeogenesis: 20, 27
- Glycine, serine and threonine metabolism: 19, 20
- Arginine and proline metabolism: 18, 13
- Amino sugar and nucleotide sugar metabolism: 17, 20
- Cysteine and methionine metabolism: 15, 15
- Porphyrin and chlorophyll metabolism: 15, 12
- Pentose and glucuronate interconversions: 15, 17
- Nicotinate and nicotinamide metabolism: 15, 13
- Phenylalanine, tyrosine and tryptophan biosynthesis: 14, 11
- Terpenoid backbone biosynthesis: 13, 9
- Histidine metabolism: 12, 10
- Fatty acid biosynthesis: 12, 6
- Alanine, aspartate and glutamate metabolism: 12, 17
- Pentose phosphate pathway: 12, 12
- Starch and sucrose metabolism: 11, 16
- Pantothenate and CoA biosynthesis: 11, 10
- One carbon pool by folate: 11, 7
- Folate biosynthesis: 10, 5
- Propanoate metabolism: 10, 11
- Ubiquinone and other terpenoid-quinone biosynthesis: 10, 4
- Glyoxylate and dicarboxylate metabolism: 9, 11
- Riboflavin metabolism: 9, 5
- Glycerophospholipid metabolism: 9, 7
- Vitamin B6 metabolism: 9, 6
- Galactose metabolism: 9, 10
- Fructose and mannose metabolism: 8, 11
- Peptidoglycan biosynthesis: 7, 6
- Thiamine metabolism: 7, 8
- Valine, leucine and isoleucine biosynthesis: 7, 6
- Lysine biosynthesis: 7, 3
- Naphthalene degradation: 7, 2
- Pyruvate metabolism: 7, 11
- Primary bile acid biosynthesis: 6, 3
- Fatty acid elongation: 6, 1
- Anthocyanin biosynthesis: 6, 1
- Streptomycin biosynthesis: 5, 8
- beta-Alanine metabolism: 5, 3
- Tryptophan metabolism: 5, 1
- Lysine degradation: 4, 3
- Atrazine degradation: 4, 3
- Geraniol degradation: 4, 2
- Retinol metabolism: 4, 2
- D-Glutamine and D-glutamate metabolism: 4, 3
- Valine, leucine and isoleucine degradation: 4, 2
- Glutathione metabolism: 4, 5
- Sphingolipid metabolism: 3, 11
- Benzoate degradation: 3, 2
- Limonene and pinene degradation: 3, 2
- Citrate cycle (TCA cycle): 3, 4
- Methane metabolism: 3, 5
- Taurine and hypotaurine metabolism: 3, 3
- Ascorbate and aldarate metabolism: 3, 4
- Carbon fixation in photosynthetic organisms: 3, 4
- Inositol phosphate metabolism: 3, 3
- Polycyclic aromatic hydrocarbon degradation: 3, 2
- Chloroalkane and chloroalkene degradation: 3, 3
- Phenylalanine metabolism: 3, 3
- Drug metabolism - cytochrome P450: 3, 1
- Butanoate metabolism: 3, 4
- Biosynthesis of 12-, 14- and 16-membered macrolides: 2, 1
- Fatty Acid Degradation: 2, 2
- Ether lipid metabolism: 2, 2
- Cyanoamino acid metabolism: 2, 2
- Tyrosine metabolism: 2, 2
- Aminobenzoate degradation: 2, 2
- superpathway of chorismate metabolism: 2, 1
- D-Alanine metabolism: 2, 1
- Xylene degradation: 2, 1
- Carotenoid biosynthesis: 2, 2
- Glycerolipid metabolism: 2, 2
- Glycosphingolipid biosynthesis - ganglio series: 2, 9
- long-chain fatty acid activation: 2, 2
- Drug metabolism - other enzymes: 2, 2
- methylglyoxal degradation VI: 1, 1
- Biosynthesis of siderophore group nonribosomal peptides: 1, 1
- S-adenosyl-L-methionine cycle I: 1, 1
- superpathway of purines degradation in plants: 1, 1
- superpathway of (Kdo)2-lipid A biosynthesis: 1, 1
- Ethylbenzene degradation: 1, 1
- (aminomethyl)phosphonate degradation: 1, 1
- Phosphonate and phosphinate metabolism: 1, 1
- 2-deoxy-D-glucose 6-phosphate degradation: 1, 2
- poly(ribitol phosphate) wall teichoic acid biosynthesis I (B. subtilis): 1, 1
- fructan biosynthesis: 1, 1
- citrate lyase activation: 1, 1
- Clavulanic acid biosynthesis: 1, 2
- acetyl-CoA fermentation to butanoate II: 1, 1
- succinoglycan biosynthesis: 1, 3
- DDT degradation: 1, 1
- Nitrogen metabolism: 1, 1
- rubber biosynthesis: 1, 1
- sophoraflavanone G biosynthesis: 1, 1
- Polyketide sugar unit biosynthesis: 1, 1
- superpathway of phospholipid biosynthesis II (plants): 1, 1
- ATP biosynthesis: 1, 11
- Dioxin degradation: 1, 1
- Lipopolysaccharide biosynthesis: 1, 1
- lactose degradation II: 1, 8
- ophiobolin F biosynthesis: 1, 1
- aerobic respiration I (cytochrome c): 1, 2
- Selenocompound metabolism: 1, 1
- Metabolism of xenobiotics by cytochrome P450: 1, 1
- vicianin bioactivation: 1, 2
- L-lysine biosynthesis V: 1, 1
- Sesquiterpenoid and triterpenoid biosynthesis: 1, 1
- Carbon fixation pathways in prokaryotes: 1, 2
- sedoheptulose bisphosphate bypass: 1, 2
- Monoterpenoid biosynthesis: 1, 2
- 2'-deoxymugineic acid phytosiderophore biosynthesis: 1, 3
- superpathway of pentose and pentitol degradation: 1, 1
- L-isoleucine degradation I: 1, 0
- superpathway of branched chain amino acid biosynthesis: 1, 0
- Toluene degradation: 1, 0
- enterobacterial common antigen biosynthesis: 1, 0
- L-leucine degradation I: 1, 0
- L-lysine biosynthesis I: 1, 0

Biomass reaction GramPositiveBiomass auto biomass: 0.00793966 GSH + 0.00858713 Stearoylcardiolipin (B. subtilis) + 0.00793966 Ubiquinone-8 + 0.11104 L-Tyrosine + 0.0134367 dATP + 0.00180606 Anteisoheptadecanoyllipoteichoic acid (n=24), linked, glucose substituted + 0.0819482 L-Histidine + 0.00793966 Mn2+ + 0.00793966 Putrescine + 0.00858713 Isoheptadecanoylcardiolipin (B. subtilis) + 0.0544956 L-Tryptophan + 0.148326 L-Asparagine + 0.409331 Glycine + 0.261005 L-Glutamine + 0.00858713 Diisoheptadecanoylphosphatidylethanolamine + 0.00180606 Stearoyllipoteichoic acid (n=24), linked, unsubstituted + 0.0424026 GTP + 0.00793966 Riboflavin + 0.00180606 Stearoyllipoteichoic acid (n=24), linked, glucose substituted + 0.0261242 CTP + 0.00793966 K+ + 0.00858713 phosphatidylethanolamine dioctadecanoyl + 0.00793966 NADP + 0.00858713 Anteisoheptadecanoylcardiolipin (B. subtilis) + 0.261005 L-Glutamate + 0.00793966 Cu2+ + RNA transcription + 0.00858713 Phosphatidylglycerol dioctadecanoyl + 0.00180606 Stearoyllipoteichoic acid (n=24), linked, D-alanine substituted + 0.323695 L-Lysine + 0.00793966 Menaquinone 8 + 0.193398 L-Arginine + 0.34746 L-Leucine + 0.00793966 Spermidine + 0.00180606 Peptidoglycan polymer (n subunits) + 0.00793966 ACP + 0.113498 L-Methionine + 0.00793966 Calomide + 0.216753 L-Serine + 0.00180606 Stearoyllipoteichoic acid (n=24), linked, N-acetyl-D-glucosamine + 0.00793966 Ca2+ + 41.2914 ATP + DNA replication + 0.00793966 Co2+ + 0.307716 L-Valine + 0.00180606 Isoheptadecanoyllipoteichoic acid (n=24), linked, D-alanine substituted + 0.00180606 Bactoprenyl diphosphate + 0.00793966 2-Demethylmenaquinone 8 + 0.00858713 Diisoheptadecanoylphosphatidylglycerol + 0.00793966 Cl- + Protein biosynthesis + 0.00180606 Isoheptadecanoyllipoteichoic acid (n=24), linked, unsubstituted + 0.00793966 FAD + 0.00793966 S-Adenosyl-L-methionine + 0.00793966 5-Methyltetrahydrofolate + 0.00793966 Zn2+ + 0.00180606 glycerol teichoic acid (n=45), linked, unsubstituted + 0.00180606 Anteisoheptadecanoyllipoteichoic acid (n=24), linked, N-acetyl-D-glucosamine + 0.176189 L-Phenylalanine + 0.056954 L-Cysteine + 0.00793966 Sulfate + 0.0134367 dCTP + 0.161028 L-Proline + 0.00858713 Dianteisoheptadecanoylphosphatidylethanolamine + 0.148326 L-Aspartate + 0.0134367 TTP + 0.00793966 NAD + 0.00180606 glycerol teichoic acid (n=45), linked, glucose substituted + 0.00180606 Anteisoheptadecanoyllipoteichoic acid (n=24), linked, D-alanine substituted + 0.00180606 Anteisoheptadecanoyllipoteichoic acid (n=24), linked, unsubstituted + 0.00180606 Isoheptadecanoyllipoteichoic acid (n=24), linked, glucose substituted + 0.186842 L-Threonine + 0.00793966 Mg + 0.00793966 TPP + 0.00858713 Dianteisoheptadecanoylphosphatidylglycerol + 0.00180606 Isoheptadecanoyllipoteichoic acid (n=24), linked, N-acetyl-D-glucosamine + 0.00180606 glycerol teichoic acid (n=45), linked, D-ala substituted + 0.267561 L-Alanine + 0.00180606 tcam + 0.00793966 Pyridoxal phosphate + 0.00793966 CoA + 0.00793966 10-Formyltetrahydrofolate + 0.00793966 Tetrahydrofolate + 0.0282247 UTP + 0.0134367 dGTP + 0.270429 L-Isoleucine => Biomass + 0.00793966 apo-ACP + 0.184893 PPi + 41.2491 Phosphate + 0.00793966 Cobinamide + 0.00793966 Dimethylbenzimidazole + 41.257 ADP + 0.00722423 Peptidoglycan polymer (n-1 subunits) + 45.354 H2O